One subsystem of AOryzifermentans (Anna-cell/mimeco), a genome-scale metabolic model of an organism or community that the file does not name: 49 reactions and 11 genes.

- H2O + ATP => Phosphate + H+ + ADP in the cytosol. ATP phosphohydrolase (protein-secreting) (EC 7.1.2.2, 3.6.3.14), encoded by (WP_006116703.1 and WP_089178368.1) or WP_089179738.1 or WP_193561094.1.
- H2O + NAD => 2 H+ + AMP + Nicotinamide ribonucleotide in the cytosol. NAD+ phosphohydrolase (EC 3.6.1.9, 3.6.1.19), encoded by WP_089178960.1 or WP_089179386.1.
- ATP + 2'-Deoxy-5-hydroxymethylcytidine-5'-diphosphate <=> ADP + 2'-Deoxy-5-hydroxymethylcytidine-5'-triphosphate in the cytosol. ATP:2'-deoxy-5-hydroxymethylcytidine-5'-diphosphate phosphotransferase (EC 2.7.4.6), encoded by WP_026019373.1.
- ATP + UDP <=> ADP + UTP in the cytosol. ATP:UDP phosphotransferase (EC 2.7.4.6), encoded by WP_026019373.1.
- H2O + UTP => Phosphate + H+ + UDP in the cytosol. UTP phosphohydrolase (EC 3.6.1.15), no gene assigned.
- H2O + UTP => PPi + 2 H+ + UMP in the cytosol. Uridine triphosphate pyrophosphohydrolase (EC 3.6.1.9, 3.6.1.19), encoded by WP_089178960.1 or WP_089179386.1.
- H2O + FAD => 2 H+ + AMP + FMN in the cytosol. FAD nucleotidohydrolase (EC 3.6.1.9, 3.6.1.19), encoded by WP_089178960.1 or WP_089179386.1.
- H2O + UDP-glucose => 2 H+ + UMP + Glucose-1-phosphate in the cytosol. UDP-glucose glucophosphohydrolase (EC 3.6.1.9, 3.6.1.19), encoded by WP_089178960.1 or WP_089179386.1.
- ATP + GDP <=> ADP + GTP in the cytosol. ATP:GDP phosphotransferase (EC 2.7.4.6), encoded by WP_026019373.1.
- H2O + GTP => Phosphate + H+ + GDP in the cytosol. GTP phosphohydrolase (vesicle-releasing) (EC 3.6.1.15), no gene assigned.
- H2O + GTP => PPi + 2 H+ + GMP in the cytosol. GTP diphosphohydrolase (diphosphate-forming) (EC 3.6.1.9, 3.6.1.19), encoded by WP_089178960.1 or WP_089179386.1.
- H2O + 3-phosphoadenylylsulfate => 2 H+ + Adenosine 3-5-bisphosphate + Sulfate in the cytosol. 3'-phosphoadenylyl-sulfate sulfohydrolase (EC 3.6.1.9, 3.6.1.19), encoded by WP_089178960.1 or WP_089179386.1.
- H2O + TPP => Phosphate + 2 H+ + Thiamine phosphate in the cytosol. Thiamin diphosphate phosphohydrolase (EC 3.6.1.15), no gene assigned.
- H2O + XTP => PPi + 2 H+ + XMP in the cytosol. XTP pyrophosphohydrolase (EC 3.6.1.9, 3.6.1.19), encoded by WP_089178960.1 or WP_089179386.1.
- H2O + Deamido-NAD => 2 H+ + AMP + Nicotinate ribonucleotide in the cytosol. Deamino-NAD+ nucleotidohydrolase (EC 3.6.1.9, 3.6.1.19), encoded by WP_089178960.1 or WP_089179386.1.
- H2O + Dephospho-CoA => 2 H+ + AMP + Phosphopantetheine in the cytosol. Dephospho-CoA nucleotidohydrolase (EC 3.6.1.9, 3.6.1.19), encoded by WP_089178960.1 or WP_089179386.1.
- H2O + Dinucleotide => 2 Mononucleotide in the cytosol. Dinucleotide nucleotidohydrolase (EC 3.6.1.9, 3.6.1.19), encoded by WP_089178960.1 or WP_089179386.1.
- H2O + XTP => Phosphate + H+ + XDP in the cytosol. nucleoside-triphosphatase (XTP) (EC 3.6.1.15), no gene assigned.
- H2O + 6-Thioinosine-5'-triphosphate => PPi + H+ + 6-Thioinosine 5'-monophosphate in the cytosol. inosine triphosphate pyrophosphatase (EC 3.6.1.9, 3.6.1.19), encoded by WP_089178960.1 or WP_089179386.1.
- ATP + NDP <=> ADP + NTP in the cytosol. ATP:nucleoside-diphosphate phosphotransferase (EC 2.7.4.6), encoded by WP_026019373.1.
- H2O + NTP => Phosphate + H+ + NDP in the cytosol. NTP phosphohydrolase (EC 3.6.1.15), no gene assigned.
- H2O + CTP => Phosphate + H+ + CDP in the cytosol. CTP phosphohydrolase (EC 3.6.1.15), no gene assigned.
- ATP + CDP <=> ADP + CTP in the cytosol. ATP:CDP phosphotransferase (EC 2.7.4.6), encoded by WP_026019373.1.
- CDP + trdrd => H2O + dCDP + trdox in the cytosol. 2'-Deoxycytidine diphosphate:oxidized-thioredoxin 2'-oxidoreductase (EC 1.17.4.1), encoded by WP_035351500.1.
- ATP + dCDP <=> ADP + dCTP in the cytosol. ATP:dCDP phosphotransferase (EC 2.7.4.6), encoded by WP_026019373.1.
- H2O + dCTP => Phosphate + H+ + dCDP in the cytosol. nucleoside triphosphate phosphohydrolase (EC 3.6.1.15), no gene assigned.
- H2O + trdox + 2'-Deoxyribonucleoside diphosphate <=> trdrd + Ribonucleoside diphosphate in the cytosol. 2'-Deoxyribonucleoside diphosphate:oxidized-thioredoxin 2'-oxidoreductase (EC 1.17.4.1), encoded by WP_035351500.1.
- ADP + trdrd => H2O + dADP + trdox in the cytosol. 2'-Deoxyadenosine 5'-diphosphate:oxidized-thioredoxin 2'-oxidoreductase (EC 1.17.4.1), encoded by WP_035351500.1.
- ATP + dADP <=> ADP + dATP in the cytosol. ATP:dADP phosphotransferase (EC 2.7.4.6), encoded by WP_026019373.1.
- H2O + dATP => Phosphate + H+ + dADP in the cytosol. nucleoside triphosphate phosphohydrolase (EC 3.6.1.15), no gene assigned.
- GDP + trdrd => H2O + dGDP + trdox in the cytosol. 2'-Deoxyguanosine 5'-diphosphate:oxidized-thioredoxin 2'-oxidoreductase (EC 1.17.4.1), encoded by WP_035351500.1.
- ATP + dGDP <=> ADP + dGTP in the cytosol. ATP:dGDP phosphotransferase (EC 2.7.4.6), encoded by WP_026019373.1.
- H2O + dGTP => PPi + 2 H+ + dGMP in the cytosol. 2'-Deoxyguanosine 5'-triphosphate diphosphohydrolase (EC 3.6.1.9, 3.6.1.19), encoded by WP_089178960.1 or WP_089179386.1.
- H2O + dGTP => Phosphate + H+ + dGDP in the cytosol. nucleoside triphosphate phosphohydrolase (EC 3.6.1.15), no gene assigned.
- UDP + trdrd => H2O + dUDP + trdox in the cytosol. 2'-Deoxyuridine 5'-diphosphate:oxidized-thioredoxin 2'-oxidoreductase (EC 1.17.4.1), encoded by WP_035351500.1.
- H+ + ATP + dUMP <=> ADP + dUDP in the cytosol. ATP:dUMP phosphotransferase (EC 2.7.4.12, 2.7.4.13, 2.7.4.9), encoded by WP_035351444.1.
- ATP + dUDP <=> ADP + dUTP in the cytosol. ATP:dUDP phosphotransferase (EC 2.7.4.6), encoded by WP_026019373.1.
- H2O + dUTP => PPi + 2 H+ + dUMP in the cytosol. dUTP nucleotidohydrolase (EC 3.6.1.9, 3.6.1.19), encoded by WP_089178960.1 or WP_089179386.1.
- 5-10-Methylenetetrahydrofolate + FADH2 + dUMP => H+ + FAD + Tetrahydrofolate + dTMP in the cytosol. 5,10-methylenetetrahydrofolate,NADPH:dUMP C-methyltransferase (EC 2.1.1.148), encoded by WP_035352263.1.
- H+ + ATP + dTMP <=> ADP + dTDP in the cytosol. ATP:dTMP phosphotransferase (EC 2.7.4.13, 2.7.4.12), encoded by WP_035351444.1 or WP_063353700.1.
- ATP + dTDP <=> ADP + TTP in the cytosol. ATP:dTDP phosphotransferase (EC 2.7.4.6), encoded by WP_026019373.1.
- H2O + TTP => Phosphate + H+ + dTDP in the cytosol. NUCLEOSIDE-TRIPHOSPHATASE-RXN (EC 3.6.1.15), no gene assigned.
- H2O + dUTP => Phosphate + H+ + dUDP in the cytosol. dUTP nucleotidohydrolase (EC 3.6.1.15), no gene assigned.
- H2O + ITP => Phosphate + H+ + IDP in the cytosol. ITP phosphohydrolase (EC 3.6.1.15), no gene assigned.
- ATP + IDP <=> ADP + ITP in the cytosol. ATP:IDP phosphotransferase (EC 2.7.4.6), encoded by WP_026019373.1.
- H2O + ITP => PPi + 2 H+ + IMP in the cytosol. Inosine 5'-triphosphate pyrophosphohydrolase (EC 3.6.1.9, 3.6.1.19), encoded by WP_089178960.1 or WP_089179386.1.
- ATP + dIDP <=> ADP + dITP in the cytosol. ATP:dIDP phosphotransferase (EC 2.7.4.6), encoded by WP_026019373.1.
- H2O + dITP => PPi + 2 H+ + dIMP in the cytosol. 2'-Deoxyinosine-5'-triphosphate pyrophosphohydrolase (EC 3.6.1.9, 3.6.1.19), encoded by WP_089178960.1 or WP_089179386.1.
- H2O + dITP => Phosphate + H+ + dIDP in the cytosol. nucleoside-triphosphatase (dITP) (EC 3.6.1.15), no gene assigned.

Subsystem: pyrimidine deoxyribonucleotides de novo biosynthesis III